One subsystem of AGORA2 Acinetobacter baumannii AB 2008 15 70, a genome-scale metabolic model of Acinetobacter baumannii AB 2008 15 70, version 2.01: 8 reactions and 10 genes.

1. Acetoacetyl Coenzyme A:Acetate Coa-Transferase, EC 6.2.1.16
   Acetoacetate + ATP + Coenzyme A => Acetoacetyl-CoA + AMP + Diphosphate  (cytosol)
   Genes: (B755_RS0109445 or B755_RS0100990) or (unknown gene and (B755_RS0106840 or B755_RS0100990 or B755_RS0109445))

2. Acetate Coenzyme A Ligase (ADP-Forming), EC 6.2.1.13
   ATP + Coenzyme A + Propionate => ADP + hydrogenphosphate + Propanoyl-CoA  (cytosol)
   Genes: B755_RS0103040 and unknown gene

3. 2-Methylcitrate Synthase, EC 2.3.3.5
   Water + Oxaloacetate + Propanoyl-CoA => 2-methylcitrate(3-) + Coenzyme A + proton  (cytosol)
   Genes: B755_RS0120450

4. 2-methylcitrate dehydratase, EC 4.2.1.79
   2-methylcitrate(3-) => (Z)-but-2-ene-1,2,3-tricarboxylate + Water  (cytosol)
   Genes: B755_RS0120445

5. 2-Methylisocitrate Dehydratase, EC 4.2.1.99
   (Z)-but-2-ene-1,2,3-tricarboxylate + Water <=> (2S,3R)-3-hydroxybutane-1,2,3-tricarboxylate  (cytosol)
   Genes: B755_RS0118575

6. methylisocitrate lyase, EC 4.1.3.30
   (2S,3R)-3-hydroxybutane-1,2,3-tricarboxylate <=> Pyruvate + Succinate  (cytosol)
   Genes: B755_RS0120455

7. Phosphate acetyltransferase, EC 2.3.1.8
   hydrogenphosphate + Propanoyl-CoA => Coenzyme A + Propanoyl phosphate  (cytosol)
   Genes: B755_RS0114010

8. Propionate kinase, EC 2.7.2.1
   ADP + Propanoyl phosphate <=> ATP + Propionate  (cytosol)
   Genes: B755_RS0114005

Subsystem: Propanoate metabolism